One subsystem of 1287308.0 (lanl/friendlyNets), a genome-scale metabolic model of Mesorhizobium sp. LSHC440B00: 14 reactions and 16 genes.
The model file names no subsystems; reactions are grouped by the subsystem or pathway that their identifiers have in BiGG, VMH, KEGG or MetaCyc, so a group may be only a fragment of its pathway.

1. L-Tyrosine:2-oxoglutarate aminotransferase, EC 2.6.1.1, 2.6.1.5, 2.6.1.57
   2-Oxoglutarate + L-Tyrosine <=> L-Glutamate + p-hydroxyphenylpyruvate  (cytosol)
   Genes: ((ESX27063.1 or ESX31529.1) and (ESX22483.1 or ESX31529.1)) or ESX26480.1 or ESX28471.1 or ESX32609.1 or ESX24816.1 or ESX26222.1 or ESX28883.1 or ESX32280.1 or ESX29373.1

2. 4-Hydroxyphenylpyruvate:oxygen oxidoreductase (hydroxylating,decarboxylating), EC 1.13.11.27
   O2 + p-hydroxyphenylpyruvate => CO2 + Homogentisate  (cytosol)
   Genes: ESX23352.1

3. 2-Octaprenyl-3-methyl-6-methoxy-1,4-benzoquinone ,NADPH2:oxygen oxidoreductase, EC 1.14.13.-
   2-Octaprenyl-3-methyl-6-methoxy-1,4-benzoquinone + NADPH + O2 + H+ => H2O + NADP + 2-Octaprenyl-3-methyl-5-hydroxy-6-methoxy-1,4-benzoquinone  (cytosol)
   Genes: ESX22317.1

4. 3-demethylubiquinone-9 3-o-methyltransferase, EC 2.1.1.64
   2-Octaprenyl-3-methyl-5-hydroxy-6-methoxy-1,4-benzoquinone + S-Adenosyl-L-methionine <=> S-Adenosyl-homocysteine + H+ + Ubiquinone-8  (cytosol)
   Genes: ESX31612.1 or ESX31612.1

5. S-adenosyl-L-methionine:3-(all-trans-octaprenyl)benzene-1,2-diol 2-O-methyltransferase, EC 2.1.1.222
   2-Octaprenyl-6-hydroxyphenol + S-Adenosyl-L-methionine <=> 2-Octaprenyl-6-methoxyphenol + S-Adenosyl-homocysteine + H+  (cytosol)
   Genes: ESX31612.1 or ESX31612.1

6. rxn03396, EC 1.14.13.-
   NADPH + O2 + 2-Octaprenyl-6-methoxyphenol => 2-Octaprenyl-6-methoxy-1,4-benzoquinone + H2O + NADP + H+  (cytosol)
   Genes: ESX27506.1

7. chorismate pyruvate-lyase (4-hydroxybenzoate-forming), EC 4.1.3.40
   Chorismate => Pyruvate + 4-Hydroxybenzoate  (cytosol)

8. solanesyl-diphosphate:4-hydroxybenzoate nonaprenyltransferase, EC 2.5.1.39
   Solanesyl diphosphate + 4-Hydroxybenzoate => Nonaprenyl-4-hydroxybenzoate + PPi + H+  (cytosol)
   Genes: ESX23984.1

9. all-trans-octaprenyl-diphosphate:4-hydroxybenzoate 3-octaprenyltransferase, EC 2.5.1.-, 2.5.1.39
   Farnesylfarnesylgeraniol + 4-Hydroxybenzoate => 3-Octaprenyl-4-hydroxybenzoate + PPi + H+  (cytosol)
   Genes: ESX23984.1

10. Chorismate hydroxymutase, EC 5.4.4.2, 5.4.99.6
   Chorismate => Isochorismate  (cytosol)

11. 2-succinyl-5-enolpyruvyl-6-hydroxy-3-cyclohexene-1-carboxylate synthase, EC 2.2.1.9
   Isochorismate + 2-Oxoglutarate + H+ => CO2 + 2-Succinyl-5-enolpyruvyl-6-hydroxy-3-cyclohexene-1-carboxylate  (cytosol)

12. 2-succinyl-6-hydroxy-2,4-cyclohexadiene-1-carboxylate synthase, EC 4.2.99.20
   2-Succinyl-5-enolpyruvyl-6-hydroxy-3-cyclohexene-1-carboxylate => SHCHC + Pyruvate  (cytosol)

13. (1R,6R)-6-hydroxy-2-succinylcyclohexa-2,4-diene-1-carboxylate hydrolyase (2-succinylbenzoate-forming), EC 4.2.1.113
   SHCHC => H2O + Succinylbenzoate  (cytosol)

14. O-Succinylbenzoate:CoA ligase (AMP-forming), EC 6.2.1.26
   Succinylbenzoate + ATP + CoA => PPi + AMP + H+ + Succinylbenzoyl-CoA  (cytosol)

Genes: ESX31612.1, ESX23984.1, ESX27063.1, ESX31529.1, ESX22483.1, ESX26480.1, ESX28471.1, ESX32609.1, ESX24816.1, ESX26222.1, ESX28883.1, ESX32280.1, ESX29373.1, ESX22317.1, ESX23352.1, ESX27506.1

Subsystem: Ubiquinone and other terpenoid-quinone biosynthesis